One subsystem of halo_metacycmodel_60 (Halo-GEM), a genome-scale metabolic model of an organism that the file does not name: 3 reactions and 8 genes.

1. acetate kinase, EC 2.7.2.1
   acetate + ATP ⇌ acetyl phosphate + ADP  (system)
   Genes: g0103 or g2905

2. phosphate acetyltransferase;phosphotransacetylase, EC 2.3.1.8
   acetyl-CoA + phosphate ⇌ acetyl phosphate + coenzyme A  (system)
   Genes: g2904

3. pyruvate dehydrogenase
   coenzyme A + NAD+ + pyruvate → acetyl-CoA + CO2 + NADH  (system)
   Genes: g1135 or g1136 or g1137 or g3033 or g3360

Subsystem: pyruvate fermentation to acetate II